One subsystem of ecModel (SysBioChalmers/EnzymeConstrained_humanModels), a genome-scale metabolic model of Homo sapiens: 20 reactions and 47 genes.
The model file names no subsystems; reactions are grouped by the subsystem or pathway that their identifiers have in BiGG, VMH, KEGG or MetaCyc, so a group may be only a fragment of its pathway.

- histidine => pmet_HMR_4428 in the cytosol. (arm), encoded by DDC or HDC.
- histamine [cytosol] + SAM [cytosol] + 5.00801e-05 prot_P50135 [extracellular] => N-methylhistamine [cytosol] + SAH [cytosol]. (No1), encoded by HNMT.
- H2O + N-methylhistamine + O2 => pmet_HMR_4430 in the cytosol. (arm), encoded by AOC1 or MAOB or AOC3 or AOC2 or MAOA.
- H2O + methylimidazole-acetaldehyde + NAD+ => pmet_HMR_4431 in the cytosol. (arm), encoded by ALDH3B1 or ALDH3A1 or ALDH3B2 or ALDH1A3.
- histidine [cytosol] + 1.08932e-06 prot_P42357 [extracellular] => NH3 [cytosol] + urocanate [cytosol]. (No1), encoded by HAL.
- H2O [cytosol] + urocanate [cytosol] + 6.95024e-05 prot_Q96N76 [extracellular] => 4-imidazolone-5-propanoate [cytosol]. (No1), encoded by UROC1.
- 4-imidazolone-5-propanoate [cytosol] + H2O [cytosol] + 6.17284e-07 prot_Q96NU7 [extracellular] => N-formimino-L-glutamate [cytosol]. (No1), encoded by AMDHD1.
- N-formimino-L-glutamate [cytosol] + THF [cytosol] + 0.0143926 prot_O95954 [extracellular] => 5-formiminotetrahydrofolate [cytosol] + glutamate [cytosol]. (reversible) (No1), encoded by FTCD.
- 5-formiminotetrahydrofolate [cytosol] + glutamate [cytosol] + 0.0143926 prot_O95954 [extracellular] => N-formimino-L-glutamate [cytosol] + THF [cytosol]. (No1), encoded by FTCD.
- glutamate + glycine + S-[2-carboxy-1-(1H-imidazol-4-yl)ethyl]-L-cysteine => pmet_HMR_5336_REV in the cytosol. (reversible) (arm), encoded by SIRT2 or SIRT6 or ACER3 or SIRT1 or SIRT5 or OARD1 or ACY3 or MACROD1 or NAAA or SIRT3 or NTAQ1 or NTAN1 or MACROD2 or SIRT7.
- GSH + urocanate => pmet_HMR_5337 in the cytosol. (arm), encoded by COX10 or ARID4B or DHDDS or UBIAD1 or TYW2.
- 2 H+ + H2O + S-[2-carboxy-1-(1H-imidazol-4-yl)ethyl]glutathione => pmet_HMR_5336 in the cytosol. (arm), encoded by SIRT2 or SIRT6 or ACER3 or SIRT1 or SIRT5 or OARD1 or ACY3 or MACROD1 or NAAA or SIRT3 or NTAQ1 or NTAN1 or MACROD2 or SIRT7.
- acetyl-CoA + S-[2-carboxy-1-(1H-imidazol-4-yl)ethyl]-L-cysteine => pmet_HMR_5338 in the cytosol. (arm), encoded by ELOVL5 or ELOVL1 or ELOVL4 or ELOVL3 or ELOVL7 or ELOVL6 or ELOVL2.
- H2O + N-acetyl-S-[2-carboxy-1-(1H-imidazol-4-yl)ethyl]-L-cysteine => pmet_HMR_5339 in the cytosol. (arm), encoded by SIRT2 or SIRT6 or ACER3 or SIRT1 or SIRT5 or OARD1 or ACY3 or MACROD1 or NAAA or SIRT3 or NTAQ1 or NTAN1 or MACROD2 or SIRT7.
- H+ + H2O + S-[2-carboxy-1-(1H-imidazol-4-yl)ethyl]-L-cysteine => pmet_HMR_5340 in the cytosol. (arm), encoded by SIRT2 or SIRT6 or ACER3 or SIRT1 or SIRT5 or OARD1 or ACY3 or MACROD1 or NAAA or SIRT3 or NTAQ1 or NTAN1 or MACROD2 or SIRT7.
- H2O + histamine + O2 => pmet_HMR_8783 in the cytosol. (arm), encoded by AOC1 or AOC3 or AOC2.
- H2O + imidazole-4-acetaldehyde + NAD+ => pmet_HMR_8784 in the cytosol. (arm), encoded by ALDH3A2 or ALDH2 or ALDH1B1 or ALDH9A1 or ALDH7A1.
- H2O + imidazole-4-acetaldehyde + NAD+ => pmet_HMR_8786 in the mitochondria. (arm), encoded by ALDH2 or ALDH1B1 or ALDH7A1.
- S-[2-carboxy-1-(1H-imidazol-4-yl)ethyl]glutathione => pmet_HMR_5337_REV in the cytosol. (reversible) (arm), encoded by COX10 or ARID4B or DHDDS or UBIAD1 or TYW2.
- acetate + S-[2-carboxy-1-(1H-imidazol-4-yl)ethyl]-L-cysteine => pmet_HMR_5339_REV in the cytosol. (reversible) (arm), encoded by SIRT2 or SIRT6 or ACER3 or SIRT1 or SIRT5 or OARD1 or ACY3 or MACROD1 or NAAA or SIRT3 or NTAQ1 or NTAN1 or MACROD2 or SIRT7.

Subsystem: Histidine metabolism